Geraniol degradation in Lactobacillus equicursoris 66c
Subsystem of Lactobacillus sp. 66c (Tjmoutinho/Lactobacillus), a genome-scale metabolic model of Lactobacillus equicursoris 66c. It holds 3 reactions and 1 gene.
The model file names no subsystems; reactions are grouped by the subsystem or pathway that their identifiers have in BiGG, VMH, KEGG or MetaCyc, so a group may be only a fragment of its pathway.

1. rxn07875 (rxn07875_c), EC 1.2.1.-, 1.2.1.86
   H2O + NAD + Geranial <=> NADH + 2 H+ + Geranic acid  (cytosol)
   Genes: 872326_._3_._peg_._1307

2. rxn07876 (rxn07876_c), EC 1.2.1.-
   H2O + NAD + (R)-(+)-Citronellal <=> NADH + 2 H+ + Citronellate  (cytosol)
   Genes: 872326_._3_._peg_._1307

3. rxn07885 (rxn07885_c), EC 1.2.1.-
   H2O + NAD + (S)-(-)-Citronellal <=> NADH + 2 H+ + Citronellate  (cytosol)
   Genes: 872326_._3_._peg_._1307